output_orthofinder_from_IAI1 (PaulineGHG/aucomana): glucose and glucose-1-phosphate degradation
Organism: an organism or community that the file does not name
4 reactions and 5 genes.

- H2O + α-D-glucopyranose 1-phosphate → phosphate + D-glucopyranose in the cytosol. glucose-1-phosphatase/inositol phosphatase, encoded by UTI89_C1065.
- D-glucopyranose + ATP → D-glucopyranose 6-phosphate + ADP + H+ in the cytosol. glucokinase, encoded by UTI89_C2720.
- α-D-glucopyranose 1-phosphate ⇌ D-glucopyranose 6-phosphate in the cytosol. phosphoglucomutase, encoded by UTI89_C0693.
- a ubiquinone [cytosol] + D-glucopyranose [extracellular] → an ubiquinol [cytosol] + D-glucono-1,5-lactone [extracellular]. PQQ-dependent aldose sugar dehydrogenase precursor (asd), encoded by (UTI89_C0840) or (UTI89_C0137).

Genes: UTI89_C2720, UTI89_C1065, UTI89_C0693, UTI89_C0840, UTI89_C0137